A KEGG organism pathway
Organism: Leclercia sp. J807 (Prokaryotes > Bacteria > Enterobacteria > Leclercia)
Derived from the reference map by orthology, which does not show that the pathway is active here.

## Reaction sequence 1
1. alpha-D-Glucose => alpha-D-Glucose 6-phosphate. ATP + alpha-D-Glucose <=> ADP + alpha-D-Glucose 6-phosphate (R01786, EC 2.7.1.2). Catalysed by glucokinase: GNG26_16015.
2. alpha-D-Glucose 6-phosphate <=> D-Fructose 6-phosphate (R13199, EC 5.3.1.9). Catalysed by glucose-6-phosphate isomerase: GNG26_01150.
3. D-Fructose 6-phosphate => D-Fructose 1,6-bisphosphate. ATP + D-Fructose 6-phosphate <=> ADP + D-Fructose 1,6-bisphosphate (R00756, EC 2.7.1.11). Catalysed by 6-phosphofructokinase 1: pfkA (GNG26_21715); 6-phosphofructokinase 2: pfkB (GNG26_09190).
4. D-Fructose 1,6-bisphosphate <=> Glycerone phosphate + D-Glyceraldehyde 3-phosphate (R01068, EC 4.1.2.13). Catalysed by fructose-bisphosphate aldolase, class II: GNG26_01400, fbaA (GNG26_18275); fructose-bisphosphate aldolase, class I: GNG26_04240, fbaB (GNG26_14970).
5. Glycerone phosphate <=> D-Glyceraldehyde 3-phosphate. D-Glyceraldehyde 3-phosphate <=> Glycerone phosphate (R01015, EC 5.3.1.1). Catalysed by triosephosphate isomerase (TIM): tpiA (GNG26_21695).
6. D-Glyceraldehyde 3-phosphate <=> 3-Phospho-D-glyceroyl phosphate. D-Glyceraldehyde 3-phosphate + Orthophosphate + NAD+ <=> 3-Phospho-D-glyceroyl phosphate + NADH + H+ (R01061, EC 1.2.1.12). Catalysed by glyceraldehyde 3-phosphate dehydrogenase (phosphorylating): gapA (GNG26_08955), gap (GNG26_12125).
7. 3-Phospho-D-glyceroyl phosphate <=> 3-Phospho-D-glycerate. ATP + 3-Phospho-D-glycerate <=> ADP + 3-Phospho-D-glyceroyl phosphate (R01512, EC 2.7.2.3). Catalysed by phosphoglycerate kinase: GNG26_18280.
8. 3-Phospho-D-glycerate <=> 2-Phospho-D-glycerate. 2-Phospho-D-glycerate <=> 3-Phospho-D-glycerate (R01518, EC 5.4.2.11, 5.4.2.12). Catalysed by 2,3-bisphosphoglycerate-dependent phosphoglycerate mutase: gpmA (GNG26_06380); 2,3-bisphosphoglycerate-independent phosphoglycerate mutase: gpmM (GNG26_00585); 2,3-bisphosphoglycerate-dependent phosphoglycerate mutase: gpmB (GNG26_03040).
9. 2-Phospho-D-glycerate <=> Phosphoenolpyruvate. 2-Phospho-D-glycerate <=> Phosphoenolpyruvate + H2O (R00658, EC 4.2.1.11). Catalysed by enolase 1/2/3: GNG26_17730.
10. Phosphoenolpyruvate => Pyruvate. ATP + Pyruvate <=> ADP + Phosphoenolpyruvate (R00200, EC 2.7.1.40). Catalysed by pyruvate kinase: pykF (GNG26_09420), pyk (GNG26_13730).

## Reaction sequence 2
1. Oxaloacetate => Phosphoenolpyruvate. ATP + Oxaloacetate <=> ADP + Phosphoenolpyruvate + CO2 (R00341, EC 4.1.1.49). Catalysed by phosphoenolpyruvate carboxykinase (ATP): pckA (GNG26_20450).
2. Phosphoenolpyruvate <=> 2-Phospho-D-glycerate. Reaction R00658 (GNG26_17730), as in step 9 of reaction sequence 1.
3. 2-Phospho-D-glycerate <=> 3-Phospho-D-glycerate. Reaction R01518 (gpmA, gpmM, gpmB), as in step 8 of reaction sequence 1.
4. 3-Phospho-D-glycerate <=> 3-Phospho-D-glyceroyl phosphate. Reaction R01512 (GNG26_18280), as in step 7 of reaction sequence 1.
5. 3-Phospho-D-glyceroyl phosphate <=> D-Glyceraldehyde 3-phosphate. Reaction R01061 (gapA, gap), as in step 6 of reaction sequence 1.
6. D-Glyceraldehyde 3-phosphate <=> Glycerone phosphate. Reaction R01015 (tpiA), as in step 5 of reaction sequence 1.
7. Glycerone phosphate + D-Glyceraldehyde 3-phosphate <=> D-Fructose 1,6-bisphosphate. Reaction R01068 (GNG26_01400, fbaA, GNG26_04240, fbaB), as in step 4 of reaction sequence 1.
8. D-Fructose 1,6-bisphosphate => D-Fructose 6-phosphate. D-Fructose 1,6-bisphosphate + H2O <=> D-Fructose 6-phosphate + Orthophosphate (R00762, EC 3.1.3.11). Catalysed by fructose-1,6-bisphosphatase II: glpX (GNG26_21675); fructose-1,6-bisphosphatase I: GNG26_02095.

## Reaction sequence 3
1. Pyruvate + Thiamin diphosphate => 2-(alpha-Hydroxyethyl)thiamine diphosphate. Pyruvate + Thiamin diphosphate <=> 2-(alpha-Hydroxyethyl)thiamine diphosphate + CO2 (R00014, EC 1.2.4.1). Catalysed by pyruvate dehydrogenase E1 component: aceE (GNG26_03565).
2. 2-(alpha-Hydroxyethyl)thiamine diphosphate + Enzyme N6-(lipoyl)lysine <=> [Dihydrolipoyllysine-residue acetyltransferase] S-acetyldihydrolipoyllysine + Thiamin diphosphate (R03270, EC 1.2.4.1). Catalysed by pyruvate dehydrogenase E1 component: aceE.
3. [Dihydrolipoyllysine-residue acetyltransferase] S-acetyldihydrolipoyllysine <=> Acetyl-CoA + Enzyme N6-(dihydrolipoyl)lysine. Acetyl-CoA + Enzyme N6-(dihydrolipoyl)lysine <=> CoA + [Dihydrolipoyllysine-residue acetyltransferase] S-acetyldihydrolipoyllysine (R02569, EC 2.3.1.12). Catalysed by pyruvate dehydrogenase E2 component (dihydrolipoyllysine-residue acetyltransferase): aceF (GNG26_03570).
* Alternative to steps 1-3: Pyruvate => Acetyl-CoA. Pyruvate + CoA + NAD+ <=> Acetyl-CoA + CO2 + NADH + H+ (R00209, EC 1.2.1.104). Catalysed by pyruvate dehydrogenase E1 component: aceE; dihydrolipoyl dehydrogenase: lpdA (GNG26_03575); pyruvate dehydrogenase E2 component (dihydrolipoyllysine-residue acetyltransferase): aceF. Alternatively: 2 Reduced ferredoxin + Acetyl-CoA + CO2 + 2 H+ <=> 2 Oxidized ferredoxin + Pyruvate + CoA (R01196, EC 1.2.7.1). Catalysed by pyruvate-ferredoxin/flavodoxin oxidoreductase: nifJ (GNG26_12385). Alternatively: Pyruvate + CoA + Oxidized flavodoxin <=> Acetyl-CoA + CO2 + Reduced flavodoxin (R10866, EC 1.2.8.1). Catalysed by pyruvate-ferredoxin/flavodoxin oxidoreductase: nifJ.
4. Enzyme N6-(dihydrolipoyl)lysine <=> Enzyme N6-(lipoyl)lysine. Enzyme N6-(dihydrolipoyl)lysine + NAD+ <=> Enzyme N6-(lipoyl)lysine + NADH + H+ (R07618, EC 1.8.1.4). Catalysed by dihydrolipoyl dehydrogenase: lpdA.

## Further reactions
* alpha-D-Glucose <=> beta-D-Glucose (R01602, EC 5.1.3.3). Catalysed by aldose 1-epimerase: galM (GNG26_06385), GNG26_16615.
* beta-D-Glucose => beta-D-Glucose 6-phosphate. ATP + beta-D-Glucose <=> ADP + beta-D-Glucose 6-phosphate (R01600, EC 2.7.1.2). Catalysed by glucokinase: GNG26_16015.
* alpha-D-Glucose 6-phosphate <=> beta-D-Glucose 6-phosphate (R02739, EC 5.1.3.15, 5.3.1.9). Catalysed by glucose-6-phosphate 1-epimerase: GNG26_08950; glucose-6-phosphate isomerase: GNG26_01150.
* alpha-D-Glucose 6-phosphate <=> beta-D-Fructose 6-phosphate (R02740, EC 5.3.1.9). Catalysed by glucose-6-phosphate isomerase: GNG26_01150.
* Pyruvate <=> Phosphoenolpyruvate. ATP + Pyruvate + H2O <=> AMP + Phosphoenolpyruvate + Orthophosphate (R00199, EC 2.7.9.2). Catalysed by pyruvate, water dikinase: ppsA (GNG26_09300).
* Acetate => Acetyl-CoA. ATP + Acetate + CoA <=> AMP + Diphosphate + Acetyl-CoA (R00235, EC 6.2.1.1). Catalysed by acetyl-CoA synthetase: acs (GNG26_01370).
* Acetaldehyde <=> Acetate. Acetaldehyde + NAD+ + H2O <=> Acetate + NADH + H+ (R00710, EC 1.2.1.3). Catalysed by aldehyde dehydrogenase (NAD+): GNG26_02560.
* Acetaldehyde <=> Acetate. Acetaldehyde + NADP+ + H2O <=> Acetate + NADPH + H+ (R00711, EC 1.2.1.-). Catalysed by aldehyde dehydrogenase: GNG26_00685.
* (S)-Lactate <=> Pyruvate. (S)-Lactate + NAD+ <=> Pyruvate + NADH + H+ (R00703, EC 1.1.1.27). Catalysed by L-lactate dehydrogenase: GNG26_10885.
* Ethanol <=> Acetaldehyde. Ethanol + NADP+ <=> Acetaldehyde + NADPH + H+ (R00746, EC 1.1.1.2). Catalysed by alcohol/geraniol dehydrogenase (NADP+): GNG26_19615.
* Ethanol <=> Acetaldehyde. Ethanol + NAD+ <=> Acetaldehyde + NADH + H+ (R00754, EC 1.1.1.1). Catalysed by S-(hydroxymethyl)glutathione dehydrogenase / alcohol dehydrogenase: GNG26_11865; acetaldehyde dehydrogenase / alcohol dehydrogenase: adhE (GNG26_12965); alcohol dehydrogenase, propanol-preferring: adhP (GNG26_11235); alcohol dehydrogenase: fucO (GNG26_21985).
* D-Glucose 1-phosphate => alpha-D-Glucose. D-Glucose 1-phosphate + H2O <=> alpha-D-Glucose + Orthophosphate (R00947, EC 3.1.3.10). Catalysed by glucose-1-phosphatase: GNG26_07875; glucose-1-phosphatase: yihX (GNG26_22080).
* D-Glucose 1-phosphate <=> alpha-D-Glucose 6-phosphate (R00959, EC 5.4.2.2). Catalysed by phosphoglucomutase: GNG26_06145.
* D-Glucose => alpha-D-Glucose 6-phosphate. Protein N(pi)-phospho-L-histidine + D-Glucose <=> Protein histidine + alpha-D-Glucose 6-phosphate (R02738, EC 2.7.1.199). Catalysed by sugar PTS system EIIA component: GNG26_16155; glucose PTS system EIICB or EIICBA component: ptsG (GNG26_08375); maltose/glucose PTS system EIICB component: GNG26_16510; glucose PTS system EIICBA or EIICB component: GNG26_05125.
* Salicin => Salicin 6-phosphate. Protein N(pi)-phospho-L-histidine + Salicin <=> Protein histidine + Salicin 6-phosphate (R04394, EC 2.7.1.-). Catalysed by beta-glucoside (arbutin/salicin/cellobiose) PTS system EIICB component: ascF (GNG26_17535); sugar PTS system EIIA component: GNG26_16155.
* Salicin 6-phosphate => beta-D-Glucose 6-phosphate. Salicin 6-phosphate + H2O <=> Salicyl alcohol + beta-D-Glucose 6-phosphate (R05134, EC 3.2.1.86). Catalysed by 6-phospho-beta-glucosidase: GNG26_09135; 6-phospho-beta-glucosidase: GNG26_00200, GNG26_16350, ascB (GNG26_17540), GNG26_17990, GNG26_18185.
* Arbutin => Arbutin 6-phosphate. Protein N(pi)-phospho-L-histidine + Arbutin <=> Protein histidine + Arbutin 6-phosphate (R05132, EC 2.7.1.-). Catalysed by beta-glucoside (arbutin/salicin/cellobiose) PTS system EIICB component: ascF; sugar PTS system EIIA component: GNG26_16155.
* Arbutin 6-phosphate => beta-D-Glucose 6-phosphate. Arbutin 6-phosphate + H2O <=> Hydroquinone + beta-D-Glucose 6-phosphate (R05133, EC 3.2.1.86). Catalysed by 6-phospho-beta-glucosidase: GNG26_09135; 6-phospho-beta-glucosidase: GNG26_00200, GNG26_16350, ascB, GNG26_17990, GNG26_18185.

The pathway described above: Glycolysis / Gluconeogenesis - Leclercia sp. J807
KEGG pathway lea00010
Class: Metabolism > Carbohydrate metabolism

Glycolysis is the process of converting glucose into pyruvate and generating small amounts of ATP (energy) and NADH (reducing power). It is a central pathway that produces important precursor metabolites: six-carbon compounds of glucose-6P and fructose-6P and three-carbon compounds of glycerone-P, glyceraldehyde-3P, glycerate-3P, phosphoenolpyruvate, and pyruvate. Acetyl-CoA, another important precursor metabolite, is produced by oxidative decarboxylation of pyruvate. When the enzyme genes of this pathway are examined in completely sequenced genomes, the reaction steps of three-carbon compounds from glycerone-P to pyruvate form a conserved core module, which is found in almost all organisms and which sometimes contains operon structures in bacterial genomes. Gluconeogenesis is a synthesis pathway of glucose from noncarbohydrate precursors. It is essentially a reversal of glycolysis with minor variations of alternative paths.

## Modules complete in this genome
* Glycolysis, core module involving three-carbon compounds (M00002)
* Gluconeogenesis, oxaloacetate => fructose-6P (M00003)
* Glycolysis (Embden-Meyerhof pathway), glucose => pyruvate (M00001)
* Pyruvate oxidation, pyruvate => acetyl-CoA (M00307)
